One subsystem of EMBL GEMs Enhydrobacter aerosaccus ATCC 27094, a genome-scale metabolic model of Enhydrobacter aerosaccus ATCC 27094: 154 reactions and 133 genes (part 2 of 2).
The model file names no subsystems; reactions are grouped by the subsystem or pathway that their identifiers have in BiGG, VMH, KEGG or MetaCyc, so a group may be only a fragment of its pathway.

83. Nitrate transport via ABC system (periplasm), EC 3.6.3.26
   ATP [cytosol] + H2O [cytosol] + Nitrate [periplasm] → ADP [cytosol] + H+ [cytosol] + Nitrate [cytosol] + Phosphate [cytosol]
   Genes: WP_085934893.1 and WP_085934895.1

84. Oxaloacetate transport via proton symport 2 H  periplasm
   2 H+ [periplasm] + Oxaloacetate [periplasm] → 2 H+ [cytosol] + Oxaloacetate [cytosol]
   Genes: WP_085937411.1

85. Orotate transport via proton symport (2 H) (periplasm)
   2 H+ [periplasm] + Orotate [periplasm] → 2 H+ [cytosol] + Orotate [cytosol]
   Genes: WP_085937411.1

86. Oxalate:Formate antiporter (periplasm)
   Formate [cytosol] + Oxalate [periplasm] ⇌ Oxalate [cytosol] + Formate [periplasm]
   Genes: WP_085933719.1

87. Phosphatidate transport via ABC system (n-C12:0, periplasm)
   ATP [cytosol] + H2O [cytosol] + 1,2-didodecanoyl-sn-glycerol 3-phosphate [cytosol] → ADP [cytosol] + H+ [cytosol] + Phosphate [cytosol] + 1,2-didodecanoyl-sn-glycerol 3-phosphate [periplasm]
   Genes: WP_085932649.1 or WP_085937393.1

88. Phosphatidate transport via ABC system (n-C14:0, periplasm)
   ATP [cytosol] + H2O [cytosol] + 1,2-ditetradecanoyl-sn-glycerol 3-phosphate [cytosol] → ADP [cytosol] + H+ [cytosol] + Phosphate [cytosol] + 1,2-ditetradecanoyl-sn-glycerol 3-phosphate [periplasm]
   Genes: WP_085932649.1 or WP_085937393.1

89. Phosphatidate transport via ABC system (n-C14:1, periplasm)
   ATP [cytosol] + H2O [cytosol] + 1,2-ditetradec-7-enoyl-sn-glycerol 3-phosphate [cytosol] → ADP [cytosol] + H+ [cytosol] + Phosphate [cytosol] + 1,2-ditetradec-7-enoyl-sn-glycerol 3-phosphate [periplasm]
   Genes: WP_085932649.1 or WP_085937393.1

90. Phosphatidate transport via ABC system (n-C16:0, periplasm)
   ATP [cytosol] + H2O [cytosol] + 1,2-dihexadecanoyl-sn-glycerol 3-phosphate [cytosol] → ADP [cytosol] + H+ [cytosol] + Phosphate [cytosol] + 1,2-dihexadecanoyl-sn-glycerol 3-phosphate [periplasm]
   Genes: WP_085932649.1 or WP_085937393.1

91. Phosphatidate transport via ABC system (n-C16:1, periplasm)
   ATP [cytosol] + H2O [cytosol] + 1,2-dihexadec-9-enoyl-sn-glycerol 3-phosphate [cytosol] → ADP [cytosol] + H+ [cytosol] + Phosphate [cytosol] + 1,2-dihexadec-9-enoyl-sn-glycerol 3-phosphate [periplasm]
   Genes: WP_085932649.1 or WP_085937393.1

92. Phosphatidate transport via ABC system (n-C18:0, periplasm)
   ATP [cytosol] + H2O [cytosol] + 1,2-dioctadecanoyl-sn-glycerol 3-phosphate [cytosol] → ADP [cytosol] + H+ [cytosol] + Phosphate [cytosol] + 1,2-dioctadecanoyl-sn-glycerol 3-phosphate [periplasm]
   Genes: WP_085932649.1 or WP_085937393.1

93. Phosphatidate transport via ABC system (n-C18:1, periplasm)
   ATP [cytosol] + H2O [cytosol] + 1,2-dioctadec-11-enoyl-sn-glycerol 3-phosphate [cytosol] → ADP [cytosol] + H+ [cytosol] + Phosphate [cytosol] + 1,2-dioctadec-11-enoyl-sn-glycerol 3-phosphate [periplasm]
   Genes: WP_085932649.1 or WP_085937393.1

94. Phenylacetic acid transport via sodium symport MSF
   Sodium [periplasm] + Phenylacetic acid [periplasm] ⇌ Sodium [cytosol] + Phenylacetic acid [cytosol]

95. Phosphatidylethanolamine transport via ABC system (n-C12:0, periplasm)
   ATP [cytosol] + H2O [cytosol] + Phosphatidylethanolamine (didodecanoyl, n-C12:0) [cytosol] → ADP [cytosol] + H+ [cytosol] + Phosphate [cytosol] + Phosphatidylethanolamine (didodecanoyl, n-C12:0) [periplasm]
   Genes: WP_085932649.1 or WP_085937393.1

96. Phosphatidylethanolamine transport via ABC system (n-C14:0, periplasm)
   ATP [cytosol] + H2O [cytosol] + Phosphatidylethanolamine (ditetradecanoyl, n-C14:0) [cytosol] → ADP [cytosol] + H+ [cytosol] + Phosphate [cytosol] + Phosphatidylethanolamine (ditetradecanoyl, n-C14:0) [periplasm]
   Genes: WP_085932649.1 or WP_085937393.1

97. Phosphatidylethanolamine transport via ABC system (n-C14:1, periplasm)
   ATP [cytosol] + H2O [cytosol] + Phosphatidylethanolamine (ditetradec-7-enoyl, n-C14:1) [cytosol] → ADP [cytosol] + H+ [cytosol] + Phosphate [cytosol] + Phosphatidylethanolamine (ditetradec-7-enoyl, n-C14:1) [periplasm]
   Genes: WP_085932649.1 or WP_085937393.1

98. Phosphatidylethanolamine transport via ABC system (n-C16:0, periplasm)
   ATP [cytosol] + H2O [cytosol] + Phosphatidylethanolamine (dihexadecanoyl, n-C16:0) [cytosol] → ADP [cytosol] + H+ [cytosol] + Phosphate [cytosol] + Phosphatidylethanolamine (dihexadecanoyl, n-C16:0) [periplasm]
   Genes: WP_085932649.1 or WP_085937393.1

99. Phosphatidylethanolamine transport via ABC system (n-C16:1, periplasm)
   ATP [cytosol] + H2O [cytosol] + Phosphatidylethanolamine (dihexadec-9enoyl, n-C16:1) [cytosol] → ADP [cytosol] + H+ [cytosol] + Phosphate [cytosol] + Phosphatidylethanolamine (dihexadec-9enoyl, n-C16:1) [periplasm]
   Genes: WP_085932649.1 or WP_085937393.1

100. Phosphatidylethanolamine transport via ABC system (n-C18:0, periplasm)
   ATP [cytosol] + H2O [cytosol] + Phosphatidylethanolamine (dioctadecanoyl, n-C18:0) [cytosol] → ADP [cytosol] + H+ [cytosol] + Phosphate [cytosol] + Phosphatidylethanolamine (dioctadecanoyl, n-C18:0) [periplasm]
   Genes: WP_085932649.1 or WP_085937393.1

101. Phosphatidylethanolamine transport via ABC system (n-C18:1, periplasm)
   ATP [cytosol] + H2O [cytosol] + Phosphatidylethanolamine (dioctadec-11-enoyl, n-C18:1) [cytosol] → ADP [cytosol] + H+ [cytosol] + Phosphate [cytosol] + Phosphatidylethanolamine (dioctadec-11-enoyl, n-C18:1) [periplasm]
   Genes: WP_085932649.1 or WP_085937393.1

102. Phosphatidylglycerol transport via ABC system (n-C12:0, periplasm)
   ATP [cytosol] + H2O [cytosol] + Phosphatidylglycerol (didodecanoyl, n-C12:0) [cytosol] → ADP [cytosol] + H+ [cytosol] + Phosphate [cytosol] + Phosphatidylglycerol (didodecanoyl, n-C12:0) [periplasm]
   Genes: WP_085932649.1 or WP_085937393.1

103. Phosphatidylglycerol transport via ABC system (n-C14:0, periplasm)
   ATP [cytosol] + H2O [cytosol] + Phosphatidylglycerol (ditetradecanoyl, n-C14:0) [cytosol] → ADP [cytosol] + H+ [cytosol] + Phosphate [cytosol] + Phosphatidylglycerol (ditetradecanoyl, n-C14:0) [periplasm]
   Genes: WP_085932649.1 or WP_085937393.1

104. Phosphatidylglycerol transport via ABC system (n-C14:1, periplasm)
   ATP [cytosol] + H2O [cytosol] + Phosphatidylglycerol (ditetradec-7-enoyl, n-C14:1) [cytosol] → ADP [cytosol] + H+ [cytosol] + Phosphate [cytosol] + Phosphatidylglycerol (ditetradec-7-enoyl, n-C14:1) [periplasm]
   Genes: WP_085932649.1 or WP_085937393.1

105. Phosphatidylglycerol transport via ABC system (n-C16:0, periplasm)
   ATP [cytosol] + H2O [cytosol] + Phosphatidylglycerol (dihexadecanoyl, n-C16:0) [cytosol] → ADP [cytosol] + H+ [cytosol] + Phosphate [cytosol] + Phosphatidylglycerol (dihexadecanoyl, n-C16:0) [periplasm]
   Genes: WP_085932649.1 or WP_085937393.1

106. Phosphatidylglycerol transport via ABC system (n-C16:1, periplasm)
   ATP [cytosol] + H2O [cytosol] + Phosphatidylglycerol (dihexadec-9-enoyl, n-C16:1) [cytosol] → ADP [cytosol] + H+ [cytosol] + Phosphate [cytosol] + Phosphatidylglycerol (dihexadec-9-enoyl, n-C16:1) [periplasm]
   Genes: WP_085932649.1 or WP_085937393.1

107. Phosphatidylglycerol transport via ABC system (n-C18:0, periplasm)
   ATP [cytosol] + H2O [cytosol] + Phosphatidylglycerol (dioctadecanoyl, n-C18:0) [cytosol] → ADP [cytosol] + H+ [cytosol] + Phosphate [cytosol] + Phosphatidylglycerol (dioctadecanoyl, n-C18:0) [periplasm]
   Genes: WP_085932649.1 or WP_085937393.1

108. Phosphatidylglycerol transport via ABC system (n-C18:1, periplasm)
   ATP [cytosol] + H2O [cytosol] + Phosphatidylglycerol (dioctadec-11-enoyl, n-C18:1) [cytosol] → ADP [cytosol] + H+ [cytosol] + Phosphate [cytosol] + Phosphatidylglycerol (dioctadec-11-enoyl, n-C18:1) [periplasm]
   Genes: WP_085932649.1 or WP_085937393.1

109. Phosphatidylglycerophosphate transport via ABC system (n-C12:0, periplasm)
   ATP [cytosol] + H2O [cytosol] + Phosphatidylglycerophosphate (didodecanoyl, n-C12:0) [cytosol] → ADP [cytosol] + H+ [cytosol] + Phosphate [cytosol] + Phosphatidylglycerophosphate (didodecanoyl, n-C12:0) [periplasm]
   Genes: WP_085932649.1 or WP_085937393.1

110. Phosphatidylglycerophosphate transport via ABC system (n-C14:0, periplasm)
   ATP [cytosol] + H2O [cytosol] + Phosphatidylglycerophosphate (ditetradecanoyl, n-C14:0) [cytosol] → ADP [cytosol] + H+ [cytosol] + Phosphate [cytosol] + Phosphatidylglycerophosphate (ditetradecanoyl, n-C14:0) [periplasm]
   Genes: WP_085932649.1 or WP_085937393.1

111. Phosphatidylglycerophosphate transport via ABC system (n-C14:1, periplasm)
   ATP [cytosol] + H2O [cytosol] + Phosphatidylglycerophosphate (ditetradec-7-enoyl, n-C14:1) [cytosol] → ADP [cytosol] + H+ [cytosol] + Phosphate [cytosol] + Phosphatidylglycerophosphate (ditetradec-7-enoyl, n-C14:1) [periplasm]
   Genes: WP_085932649.1 or WP_085937393.1

112. Phosphatidylglycerophosphate transport via ABC system (n-C16:0, periplasm)
   ATP [cytosol] + H2O [cytosol] + Phosphatidylglycerophosphate (dihexadecanoyl, n-C16:0) [cytosol] → ADP [cytosol] + H+ [cytosol] + Phosphate [cytosol] + Phosphatidylglycerophosphate (dihexadecanoyl, n-C16:0) [periplasm]
   Genes: WP_085932649.1 or WP_085937393.1

113. Phosphatidylglycerophosphate transport via ABC system (n-C16:1, periplasm)
   ATP [cytosol] + H2O [cytosol] + Phosphatidylglycerophosphate (dihexadec-9-enoyl, n-C16:1) [cytosol] → ADP [cytosol] + H+ [cytosol] + Phosphate [cytosol] + Phosphatidylglycerophosphate (dihexadec-9-enoyl, n-C16:1) [periplasm]
   Genes: WP_085932649.1 or WP_085937393.1

114. Phosphatidylglycerophosphate transport via ABC system (n-C18:0, periplasm)
   ATP [cytosol] + H2O [cytosol] + Phosphatidylglycerophosphate (dioctadecanoyl, n-C18:0) [cytosol] → ADP [cytosol] + H+ [cytosol] + Phosphate [cytosol] + Phosphatidylglycerophosphate (dioctadecanoyl, n-C18:0) [periplasm]
   Genes: WP_085932649.1 or WP_085937393.1

115. Phosphatidylglycerophosphate transport via ABC system (n-C18:1, periplasm)
   ATP [cytosol] + H2O [cytosol] + Phosphatidylglycerophosphate (dioctadec-11-enoyl, n-C18:1) [cytosol] → ADP [cytosol] + H+ [cytosol] + Phosphate [cytosol] + Phosphatidylglycerophosphate (dioctadec-11-enoyl, n-C18:1) [periplasm]
   Genes: WP_085932649.1 or WP_085937393.1

116. Phosphate transport in via three Na+ symporter (periplasm)
   3 Sodium [periplasm] + Phosphate [periplasm] → 3 Sodium [cytosol] + Phosphate [cytosol]
   Genes: WP_085936012.1

117. Inorganic diphosphatase (one proton translocation) (periplasm), EC 3.6.1.1
   H2O [cytosol] + Diphosphate [cytosol] → 2 Phosphate [cytosol] + H+ [periplasm]
   Genes: WP_085933109.1

118. Na+/Propionate symporter (periplasm)
   Sodium [periplasm] + Propionate (n-C3:0) [periplasm] → Sodium [cytosol] + Propionate (n-C3:0) [cytosol]

119. 3-phenylpropionate transport via proton symport, reversible (periplasm)
   H+ [periplasm] + Phenylpropanoate [periplasm] ⇌ H+ [cytosol] + Phenylpropanoate [cytosol]
   Genes: WP_085933700.1

120. L-proline transport via ABC system (periplasm)
   ATP [cytosol] + H2O [cytosol] + L-Proline [periplasm] → ADP [cytosol] + H+ [cytosol] + Phosphate [cytosol] + L-Proline [cytosol]
   Genes: WP_085932168.1 and WP_085932169.1 and WP_085932171.1 and WP_085934755.1

121. L-proline reversible transport via proton symport (periplasm)
   H+ [periplasm] + L-Proline [periplasm] ⇌ H+ [cytosol] + L-Proline [cytosol]
   Genes: WP_085937492.1

122. L-Prolinylglycine (Pro-Gly) transport via ABC system (periplasm)
   ATP [cytosol] + H2O [cytosol] + L-Prolinylglycine [periplasm] → ADP [cytosol] + H+ [cytosol] + Phosphate [cytosol] + L-Prolinylglycine [cytosol]
   Genes: (WP_085932493.1 and WP_085933188.1 and WP_085937806.1 and WP_085937807.1 and WP_085937808.1) or (WP_085933188.1 and WP_085934287.1 and WP_085937511.1 and WP_085937806.1 and WP_085937807.1) or (WP_085933188.1 and WP_085934287.1 and WP_085937806.1 and WP_085937807.1 and WP_085937808.1)

123. Putrescine transport via ABC system (periplasm), EC 3.6.3.31
   ATP [cytosol] + H2O [cytosol] + Putrescine [periplasm] → ADP [cytosol] + H+ [cytosol] + Phosphate [cytosol] + Putrescine [cytosol]
   Genes: WP_085937544.1 or (WP_085932341.1 and WP_085934909.1 and WP_085937149.1 and WP_085937150.1) or (WP_085933481.1 and WP_085935592.1 and WP_085935594.1 and WP_085935737.1) or (WP_085934909.1 and WP_085935220.1 and WP_085935327.1 and WP_085937150.1) or (WP_085934909.1 and WP_085935220.1 and WP_085935550.1 and WP_085937150.1) or (WP_085934909.1 and WP_085935220.1 and WP_085937149.1 and WP_085937150.1) or (WP_085935120.1 and WP_085936756.1 and WP_085937503.1 and WP_085937504.1) or (WP_085935592.1 and WP_085935593.1 and WP_085935594.1 and WP_085935737.1) or (WP_085935592.1 and WP_085935594.1 and WP_085935737.1 and WP_085937150.1) or (WP_085935593.1 and WP_085935594.1 and WP_085935737.1 and WP_085935947.1)

124. D-ribose transport via ABC system (periplasm), EC 3.6.3.17
   ATP [cytosol] + H2O [cytosol] + D-Ribose [periplasm] → ADP [cytosol] + H+ [cytosol] + Phosphate [cytosol] + D-Ribose [cytosol]
   Genes: WP_085932374.1

125. Salmochelin S4 transport via ABC system periplasm
   ATP [cytosol] + H2O [cytosol] + Salmochelin-S4 [cytosol] → ADP [cytosol] + H+ [cytosol] + Phosphate [cytosol] + Salmochelin-S4 [periplasm]
   Genes: WP_085937752.1

126. Salicin transport via PEPPyr  periplasm
   Phosphoenolpyruvate [cytosol] + Salicin [periplasm] → Pyruvate [cytosol] + Salicin 6-phosphate [cytosol]

127. Shikimate transport in via proton symport (periplasm)
   H+ [periplasm] + Shikimate [periplasm] → H+ [cytosol] + Shikimate [cytosol]
   Genes: WP_085933056.1

128. Sulfite transport via ABC system (periplasm)
   ATP [cytosol] + H2O [cytosol] + Sulfite [periplasm] → ADP [cytosol] + H+ [cytosol] + Phosphate [cytosol] + Sulfite [cytosol]
   Genes: WP_085935125.1 and WP_085935126.1 and WP_085935127.1 and WP_085935128.1

129. Spermidine transport via ABC system (periplasm), EC 3.6.3.31
   ATP [cytosol] + H2O [cytosol] + Spermidine [periplasm] → ADP [cytosol] + H+ [cytosol] + Phosphate [cytosol] + Spermidine [cytosol]
   Genes: (WP_085932341.1 and WP_085934909.1 and WP_085937149.1 and WP_085937150.1) or (WP_085934909.1 and WP_085935220.1 and WP_085935327.1 and WP_085937150.1) or (WP_085934909.1 and WP_085935220.1 and WP_085935550.1 and WP_085937150.1) or (WP_085934909.1 and WP_085935220.1 and WP_085937149.1 and WP_085937150.1) or (WP_085935120.1 and WP_085936756.1 and WP_085937503.1 and WP_085937504.1)

130. Succinate transport via proton symport (2 H) (periplasm)
   2 H+ [periplasm] + Succinate [periplasm] → 2 H+ [cytosol] + Succinate [cytosol]
   Genes: WP_085937411.1

131. Sulfoacetate transport via ABC system (periplasm)
   ATP [cytosol] + H2O [cytosol] + Sulfoacetate [periplasm] → ADP [cytosol] + H+ [cytosol] + Phosphate [cytosol] + Sulfoacetate [cytosol]
   Genes: WP_085935508.1 and WP_085936906.1 and WP_085937404.1

132. D Tartrate facilitated transport periplasm
   D-tartrate [periplasm] ⇌ D-tartrate [cytosol]

133. Taurine transport via ABC system (periplasm), EC 3.6.3.36
   ATP [cytosol] + H2O [cytosol] + Taurine [periplasm] → ADP [cytosol] + H+ [cytosol] + Phosphate [cytosol] + Taurine [cytosol]
   Genes: (WP_085933844.1 and WP_085935508.1 and WP_085936905.1) or (WP_085933844.1 and WP_085936904.1 and WP_085936905.1) or (WP_085934147.1 and WP_085934745.1 and WP_085934746.1) or (WP_085934772.1 and WP_085935123.1 and WP_085935508.1) or (WP_085935508.1 and WP_085936906.1 and WP_085937404.1)

134. Toluene transport via diffusion
   Toluene [periplasm] ⇌ Toluene [cytosol]

135. L-tyrosine reversible transport via proton symport (periplasm)
   H+ [periplasm] + L-Tyrosine [periplasm] ⇌ H+ [cytosol] + L-Tyrosine [cytosol]
   Genes: WP_085932324.1

136. UHBZ1t LPAREN pp RPAREN
   H+ [periplasm] + 4-Hydroxybenzoate [periplasm] ⇌ 4-Hydroxybenzoate [cytosol] + H+ [cytosol]
   Genes: WP_085936570.1

137. L-valine transport via ABC system (periplasm)
   ATP [cytosol] + H2O [cytosol] + L-Valine [periplasm] → ADP [cytosol] + H+ [cytosol] + Phosphate [cytosol] + L-Valine [cytosol]
   Genes: (WP_085932168.1 and WP_085932169.1 and WP_085932171.1 and WP_085934755.1) or (WP_085931917.1 and WP_085932768.1 and WP_085935496.1 and WP_085935499.1 and WP_085937469.1) or (WP_085932116.1 and WP_085933121.1 and WP_085933122.1 and WP_085933123.1 and WP_085935501.1) or (WP_085933119.1 and WP_085933121.1 and WP_085933122.1 and WP_085933123.1 and WP_085933124.1) or (WP_085933119.1 and WP_085933121.1 and WP_085933122.1 and WP_085933124.1 and WP_085937469.1) or (WP_085933121.1 and WP_085933122.1 and WP_085933123.1 and WP_085933124.1 and WP_085935501.1) or (WP_085933121.1 and WP_085933122.1 and WP_085933123.1 and WP_085933124.1 and WP_085935723.1) or (WP_085933121.1 and WP_085933122.1 and WP_085933123.1 and WP_085933124.1 and WP_085937468.1)

138. Vanillinproton symport transport
   H+ [periplasm] + Vanillin [periplasm] ⇌ H+ [cytosol] + Vanillin [cytosol]
   Genes: WP_085936137.1

139. Arsenate reversible transport via symport (periplasm)
   H+ [periplasm] + Arsenate [periplasm] ⇌ Arsenate [cytosol] + H+ [cytosol]

140. Arsenate transporter via sodium antiport (periplasm)
   Arsenate [cytosol] + Sodium [periplasm] → Sodium [cytosol] + Arsenate [periplasm]
   Genes: WP_085935868.1

141. D-carnitine outward transport (H+ antiport)
   D-Carnitine [periplasm] + H+ [periplasm] ⇌ D-Carnitine [cytosol] + H+ [cytosol]
   Genes: WP_085937492.1

142. L-carnitine/D-carnitine antiporter (periplasm)
   D-Carnitine [cytosol] + L-Carnitine [periplasm] → L-Carnitine [cytosol] + D-Carnitine [periplasm]

143. Chromate transport via ABC system (periplasm)
   ATP [cytosol] + H2O [cytosol] + Chromate [periplasm] → ADP [cytosol] + H+ [cytosol] + Phosphate [cytosol] + Chromate [cytosol]
   Genes: WP_085935125.1 and WP_085935126.1 and WP_085935127.1 and WP_085935128.1

144. Chromate transport out via proton antiport (cytoplasm to periplasm)
   H+ [periplasm] + Chromate [cytosol] → H+ [cytosol] + Chromate [periplasm]
   Genes: WP_085937238.1 and WP_085937239.1

145. L-cysteine uptake via ABC system (periplasm), EC 3.6.3.21
   ATP [cytosol] + H2O [cytosol] + L-Cysteine [periplasm] → ADP [cytosol] + L-Cysteine [cytosol] + H+ [cytosol] + Phosphate [cytosol]
   Genes: WP_085934265.1 and WP_085934309.1 and WP_085934703.1

146. L-cysteine export via facilitated transport
   L-Cysteine [cytosol] → L-Cysteine [periplasm]
   Genes: WP_085932254.1 or WP_085932396.1 or WP_085934641.1

147. Indole transport via proton symport, irreversible (periplasm)
   H+ [cytosol] + Indole [cytosol] → H+ [periplasm] + Indole [periplasm]
   Genes: WP_085938127.1 or (WP_085936896.1 and WP_085938126.1) or (WP_085938126.1 and WP_085938127.1) or (WP_085932994.1 and WP_085938126.1 and WP_085938127.1)

148. Indole transport via proton symport, reversible (periplasm)
   H+ [periplasm] + Indole [periplasm] ⇌ H+ [cytosol] + Indole [cytosol]

149. L-lysine transport via ABC system (periplasm), EC 3.6.3.21
   ATP [cytosol] + H2O [cytosol] + L-Lysine [periplasm] → ADP [cytosol] + H+ [cytosol] + L-Lysine [cytosol] + Phosphate [cytosol]
   Genes: WP_085933178.1 and WP_085934309.1

150. L-lysine transport out via proton antiport (cytoplasm to periplasm)
   L-Lysine [cytosol] + H+ [periplasm] → H+ [cytosol] + L-Lysine [periplasm]
   Genes: WP_085934424.1

151. Melibiose transport in via symport (periplasm)
   H+ [periplasm] + Melibiose [periplasm] → H+ [cytosol] + Melibiose [cytosol]
   Genes: WP_085935974.1

152. Melibiose transport in via antiport (periplasm)
   Melibiose [cytosol] + H+ [periplasm] → H+ [cytosol] + Melibiose [periplasm]
   Genes: WP_085933329.1 or WP_085934441.1

153. L-threonine transport via ABC system (periplasm)
   ATP [cytosol] + H2O [cytosol] + L-Threonine [periplasm] → ADP [cytosol] + H+ [cytosol] + Phosphate [cytosol] + L-Threonine [cytosol]
   Genes: (WP_085932116.1 and WP_085933121.1 and WP_085933122.1 and WP_085933123.1 and WP_085935501.1) or (WP_085933119.1 and WP_085933121.1 and WP_085933122.1 and WP_085933123.1 and WP_085933124.1) or (WP_085933121.1 and WP_085933122.1 and WP_085933123.1 and WP_085933124.1 and WP_085935501.1) or (WP_085933121.1 and WP_085933122.1 and WP_085933123.1 and WP_085933124.1 and WP_085935723.1) or (WP_085933121.1 and WP_085933122.1 and WP_085933123.1 and WP_085933124.1 and WP_085937468.1)

154. L-threonine efflux transport via proton antiport (periplasm)
   L-Threonine [cytosol] + H+ [periplasm] → H+ [cytosol] + L-Threonine [periplasm]
   Genes: WP_085937122.1

Subsystem: Transport, Inner Membrane